Nitrogen metabolism in Desulfohalobium retbaense (strain DSM 5692)
Subsystem of Path2Models BMID000000140649, a genome-scale metabolic model of Desulfohalobium retbaense (strain DSM 5692). It holds 18 reactions and 20 genes.
The model assigns no subsystems; reactions are grouped by the KEGG pathway of their KEGG reaction, so a group may be only a fragment of its pathway. Arrows are two-way because the pipeline did not curate directions.

reaction | equation | compartment | EC | gene rule | PMID
L-Glutamate:ammonia ligase (ADP-forming) | H(+) + L-glutamine zwitterion + ADP + phosphate <-> NH4(+) + ATP + L-glutamate | intracellular | 6.3.1.2 | Dret_2389 or MetaCyc_GHRJ_2447_MONOMER | -
L-Glutamate:NADP+ oxidoreductase (transaminating) | H(+) + 2-oxoglutarate + L-glutamine zwitterion + NADPH <-> NADP(+) + 2 L-glutamate | intracellular | 1.4.1.13 | Dret_0232 or Dret_0313 or Dret_1376 or Dret_0079 or Dret_0171 or Dret_2027 | -
L-glutamate:NAD+ oxidoreductase (transaminating) | H(+) + NADH(2-) + 2-oxoglutarate + L-glutamine zwitterion <-> NAD(+) + 2 L-glutamate | intracellular | 1.4.1.14 | Dret_0232 or Dret_0313 or Dret_1376 or Dret_0079 or Dret_0171 or Dret_2027 | -
L-glutamate:NAD+ oxidoreductase (deaminating) | H2O + NAD(+) + L-glutamate <-> H(+) + NADH(2-) + NH4(+) + 2-oxoglutarate | intracellular | 1.4.1.2, 1.4.1.3, 1.4.1.4 | Dret_0171 or Dret_0079 or Dret_0232 or Dret_0313 or Dret_1376 or Dret_2027 | -
L-Glutamate:NADP+ oxidoreductase (deaminating) | H2O + NADP(+) + L-glutamate <-> H(+) + NH4(+) + 2-oxoglutarate + NADPH | intracellular | 1.4.1.13, 1.4.1.2, 1.4.1.3, 1.4.1.4 | Dret_0079 or Dret_0171 or Dret_0232 or Dret_0313 or Dret_1376 or Dret_2027 or MetaCyc_GHRJ_234_MONOMER | -
L-glutamate:ferredoxin oxidoreductase (transaminating) | 2 H(+) + 2 reduced ferredoxin + 2-oxoglutarate + L-glutamine zwitterion <-> 2 oxidized ferredoxin + 2 L-glutamate | intracellular | 1.4.7.1 | MetaCyc_GHRJ_404_MONOMER or MetaCyc_GHRJ_1402_MONOMER or MetaCyc_GHRJ_234_MONOMER | -
Ammonia:ferredoxin oxidoreductase | 7 H(+) + nitrite + 6 reduced ferredoxin <-> NH4(+) + 6 oxidized ferredoxin + 2 H2O | intracellular | 1.7.7.1 | Dret_1495 | -
nitrite:ferredoxin oxidoreductase | nitrite + 2 oxidized ferredoxin + H2O <-> 2 reduced ferredoxin + nitrate | intracellular | 1.7.7.2 | MetaCyc_GHRJ_237_MONOMER | -
nitrite:NADP+ oxidoreductase | H(+) + nitrate + NADPH <-> nitrite + H2O + NADP(+) | intracellular | 1.7.1.1, 1.7.1.2, 1.7.1.3 | MetaCyc_GHRJ_237_MONOMER | -
Nitrite reductase (NAD(P)H) | 5 H(+) + nitrite + 3 NADPH <-> NH4(+) + 2 H2O + 3 NADP(+) | intracellular | 1.7.1.4 | Dret_1495 | -
NIRBD-RXN.c | 5 H(+) + 3 NADH(2-) + nitrite <-> NH4(+) + 2 H2O + 3 NAD(+) | intracellular | 1.6.6.-, 1.7.1.4 | Dret_1495 | -
ammonia:NAD+ oxidoreductase | 2 H(+) + NADH(2-) + hydroxylamine <-> NH4(+) + H2O + NAD(+) | intracellular | 1.7.1.10, 1.7.99.1 | MetaCyc_GHRJ_2444_MONOMER | -
nitrite:NAD+ oxidoreductase | H(+) + NADH(2-) + nitrate <-> nitrite + H2O + NAD(+) | intracellular | 1.17.3.2, 1.7.1.1, 1.7.1.2 | - | -
ammonia:ferricytochrome-c oxidoreductase | 6 H(+) + nitrite + 6 ferrocytochrome c <-> NH4(+) + 2 H2O + 6 ferricytochrome c | intracellular | 1.7.2.2 | Dret_1495 | -
Carbon-dioxide:ammonia ligase (ADP-forming,carbamate-phosphorylating) | 3 H(+) + carbamoyl phosphate(2-) + 2 ADP + phosphate <-> CO(2) + NH4(+) + H2O + 2 ATP | intracellular | 6.3.4.16 | MetaCyc_GHRJ_322_MONOMER or MetaCyc_GHRJ_1093_MONOMER | -
carbonate hydro-lyase (carbon-dioxide-forming) | H(+) + bicarbonate <-> CO(2) + H2O | intracellular | 1.6.5.4, 4.2.1.1 | - | -
Nitrile aminohydrolase | 2 H2O + a nitrile <-> NH4(+) + fatty acid anion | intracellular | 3.5.5.1, 3.5.5.2, 3.5.5.5, 3.5.5.7 | MetaCyc_GHRJ_1514_MONOMER or MetaCyc_GHRJ_2483_MONOMER | -
nitrite:acceptor oxidoreductase | nitrite + H2O + an oxidized electron acceptor <-> nitrate + AH2 | intracellular | 1.7.99.4 | MetaCyc_GHRJ_237_MONOMER or MetaCyc_GHRJ_764_MONOMER or MetaCyc_GHRJ_912_MONOMER | -